TCA cycle III (animals) in Pseudomonas putida KT2440
Subsystem of RA9 (SystemsBioinformatics/pub-data), a genome-scale metabolic model of Pseudomonas putida KT2440. It holds 9 reactions and 15 genes.

reaction | equation | compartment | EC | gene rule | PMID
succinate dehydrogenase;succinate:quinone oxidoreductase;succinate-ubiquinone reductase;succinate dehydrogenase (ubiquinone) | succinate + UQ => fumarate + UQH2 | system | 1.3.5.1 | PP_4190 or PP_4191 or PP_4193 | -
fumarase;fumarase B;fumarate hydratase;fumarase C;;fumarase A | (S)-malate <=> fumarate + H2O | system | 4.2.1.2 | PP_0897 or PP_0944 or PP_1755 | -
succinyl-CoA synthetase;succinyl-CoA synthetase (ADP-forming);succinyl-CoA ligase;succinate-CoA ligase;Succinyl-CoA ligase | ATP + CoA + succinate <=> ADP + phosphate + succinyl-CoA | system | 6.2.1.5 | PP_4185 or PP_4186 | -
dihydrolipoyllysine-residue succinyltransferase;dihydrolipoyltranssuccinylase | Oxo-glutarate-dehydrogenase-DH-lipoyl + succinyl-CoA <=> CoA + Oxo-glutarate-dehydro-suc-DH-lipoyl | system | 2.3.1.61 | PP_4188 | -
malate dehydrogenase;malate dehydrogenase (NAD);malate dehydrogenase (NAD-linked) | (S)-malate + NAD+ <=> NADH + oxaloacetate + H+ | system | 1.1.1.37 | PP_0654 | -
citrate synthase; | acetyl-CoA + oxaloacetate + H2O => citrate + CoA + H+ | system | 2.3.3.16, 2.3.3.1 | PP_4194 | -
aconitase;citrate hydro-lyase (cis-aconitate-forming);aconitate hydratase;citrate dehydratase;Cytoplasmic aconitate hydratase | citrate <=> cis-aconitate + H2O | system | - | PP_2112 or PP_2336 or PP_2339 | -
aconitate hydratase;D-threo-isocitrate hydro-lyase (cis-aconitate-forming);aconitase | cis-aconitate + H2O <=> D-threo-isocitrate | system | - | PP_2112 or PP_2336 or PP_2339 | -
oxoglutarate dehydrogenase;2-oxoglutarate decarboxylase | 2-oxoglutarate + Oxo-glutarate-dehydrogenase-lipoyl + H+ => CO2 + Oxo-glutarate-dehydro-suc-DH-lipoyl | system | 1.2.4.2 | PP_4189 | -

Genes: PP_4194, PP_4190, PP_4191, PP_4193, PP_4185, PP_4186, PP_0654, PP_4189, PP_4188, PP_2112, PP_2336, PP_2339, PP_0897, PP_0944, PP_1755